Pathway: Steroid degradation - Francisella philomiragia O#319-067
KEGG pathway fpx00984
Organism: Francisella philomiragia O#319-067 (Prokaryotes > Bacteria > other Gammaproteobacteria > Francisella)
The steps and any description are KEGG's general ones. This genome's genes are matched to them by orthology.
Class: Metabolism > Xenobiotics biodegradation and metabolism

Reactions
  3-[(3aS,4S,5R,7aS)-5-Hydroxy-7a-methyl-1-oxooctahydro-1H-inden-4-yl]-3-oxopropanoyl-CoA => Acetyl-CoA + (3aS,4S,5R,7aS)-5-Hydroxy-7a-methyl-1-oxooctahydro-1H-indene-4-carboxyl-CoA. 3-[(3aS,4S,5R,7aS)-5-Hydroxy-7a-methyl-1-oxooctahydro-1H-inden-4-yl]-3-oxopropanoyl-CoA + CoA <=> (3aS,4S,5R,7aS)-5-Hydroxy-7a-methyl-1-oxooctahydro-1H-indene-4-carboxyl-CoA + Acetyl-CoA (R13479, EC 2.3.1.16). Catalysed by acetyl-CoA acyltransferase: KU46_76.
  9-Carboxy-6-methyl-3,7-dioxononanoyl-CoA => Acetyl-CoA + 7-Carboxy-4-methyl-5-oxoheptanoyl-CoA. 9-Carboxy-6-methyl-3,7-dioxononanoyl-CoA + CoA <=> 7-Carboxy-4-methyl-5-oxoheptanoyl-CoA + Acetyl-CoA (R13483, EC 2.3.1.16). Catalysed by acetyl-CoA acyltransferase: KU46_76.
  3,24-Dioxocholest-4-en-26-oyl-CoA => Propanoyl-CoA + 3-Oxochol-4-en-24-oyl-CoA. 3,24-Dioxocholest-4-en-26-oyl-CoA + CoA <=> 3-Oxochol-4-en-24-oyl-CoA + Propanoyl-CoA (R13467, EC 2.3.1.16). Catalysed by acetyl-CoA acyltransferase: KU46_76.
  3,22-Dioxochol-4-en-24-oyl-CoA => Acetyl-CoA + 3-Oxopregnene-20-carboxyl-CoA. 3,22-Dioxochol-4-en-24-oyl-CoA + CoA <=> 3-Oxopregnene-20-carboxyl-CoA + Acetyl-CoA (R13471, EC 2.3.1.16). Catalysed by acetyl-CoA acyltransferase: KU46_76.
